Starch and sucrose metabolism in Zygosaccharomyces rouxii (strain ATCC 2623 / CBS 732 / NBRC 1130 / NCYC 568 / NRRL Y-229)
Subsystem of Path2Models BMID000000140682, a genome-scale metabolic model of Zygosaccharomyces rouxii (strain ATCC 2623 / CBS 732 / NBRC 1130 / NCYC 568 / NRRL Y-229). It holds 20 reactions and 21 genes.
The model assigns no subsystems; reactions are grouped by the KEGG pathway of their KEGG reaction, so a group may be only a fragment of its pathway. Arrows are two-way because the pipeline did not curate directions.

- beta-D-fructofuranose 6-phosphate(2-) <=> alpha-D-glucose 6-phosphate(2-) in the intracellular. alpha-D-Glucose 6-phosphate ketol-isomerase (EC 5.3.1.9), encoded by ZYRO0A13046g. KEGG R02740.
- alpha-D-glucose 6-phosphate(2-) <=> alpha-D-glucose 1-phosphate(2-) in the intracellular. alpha-D-Glucose 1-phosphate 1,6-phosphomutase (EC 5.4.2.10, 5.4.2.2, 5.4.2.5, 5.4.2.6, 5.4.2.8), encoded by ZYRO0G02508g or ZYRO0G14190g. KEGG R00959.
- H(+) + diphosphate(3-) + UDP-D-glucose(2-) <=> H(+) + UTP (3-) + alpha-D-glucose 1-phosphate(2-) in the intracellular. UTP:alpha-D-glucose-1-phosphate uridylyltransferase (EC 2.7.7.9), encoded by ZYRO0E05654g. KEGG R00289.
- linear maltodextrin + alpha-D-glucose 1-phosphate(2-) <=> starch + phosphate in the intracellular. 1,4-alpha-D-Glucan:orthophosphate alpha-D-glucosyltransferase (EC 2.4.1.1), encoded by ZYRO0C06050g. KEGG R02111, R06185.
- linear maltodextrin + alpha-D-glucose <=> starch + H2O in the intracellular. Dextrin 6-alpha-D-glucanohydrolase (EC 3.2.1.33), encoded by ZYRO0D00946g. KEGG R02109, R06158.
- linear maltodextrin <=> starch in the intracellular. 1,4-alpha-D-Glucan:1,4-alpha-D-glucan 6-alpha-D-(1,4-alpha-D-glucano)-transferase (EC 2.4.1.18), encoded by ZYRO0E03828g. KEGG R02110, R06186.
- starch + H2O <=> starch + alpha-D-glucose in the intracellular. 1,4-alpha-D-Glucan glucohydrolase (EC 3.2.1.10, 3.2.1.3), encoded by ZYRO0D02772g. KEGG R01790, R01791.
- H(+) + alpha-D-glucose 6-phosphate(2-) + ADP <=> ATP + alpha-D-glucose in the intracellular. ATP:alpha-D-glucose 6-phosphotransferase (EC 2.7.1.1, 2.7.1.2), encoded by ZYRO0E09878g or ZYRO0F17864g. KEGG R01786.
- sucrose + H2O <=> beta-D-fructofuranose + alpha-D-glucose in the intracellular. sucrose alpha-glucohydrolase (EC 3.2.1.20, 3.2.1.21, 3.2.1.22, 3.2.1.26, 3.2.1.48), encoded by ZYRO0B13376g. KEGG R00802, R06088.
- H2O + 1,3-beta-D-Glucan <=> 1,3-beta-D-Glucan + alpha-D-glucose in the intracellular. 1,4-alpha-D-Glucan glucohydrolase (EC 3.2.1.58), encoded by ZYRO0C01298g or ZYRO0D15004g or ZYRO0G15884g. KEGG R03115, R06078.
- UDP + 1,3-beta-D-Glucan <=> 1,3-beta-D-Glucan + UDP-D-glucose(2-) in the intracellular. UDP-glucose:glycogen 4-alpha-D-glucosyltransferase (EC 2.4.1.34), encoded by ZYRO0A12518g. KEGG R03118, R06020.
- H(+) + UDP + alpha,alpha-trehalose 6-phosphate(2-) <=> alpha-D-glucose 6-phosphate(2-) + UDP-D-glucose(2-) in the intracellular. UDPglucose:D-glucose-6-phosphate 1-alpha-D-glucosyltransferase (EC 2.4.1.15), encoded by ZYRO0C16940g or ZYRO0G13508g or ZYRO0G14762g. KEGG R02737, R06226.
- H2O + Sucrose 6-phosphate <=> beta-D-fructofuranose + alpha-D-glucose 6-phosphate(2-) in the intracellular. Sucrose 6-phosphate fructohydrolase (EC 3.2.1.26, 3.2.1.-), encoded by ZYRO0B13376g. KEGG R03921.
- H2O + alpha-D-glucose 6-phosphate(2-) <=> phosphate + alpha-D-glucose in the intracellular. alpha-D-Glucose 6-phosphate phosphohydrolase (EC 3.1.3.9), encoded by ZYRO0E09878g or ZYRO0F17864g. KEGG R01788.
- maltose + H2O <=> 2 alpha-D-glucose in the intracellular. maltose glucohydrolase (EC 3.2.1.20), encoded by ZYRO0D00946g. KEGG R00028, R06084.
- H(+) + ADP + beta-D-fructofuranose 6-phosphate(2-) <=> beta-D-fructofuranose + ATP in the intracellular. ATP:D-fructose 6-phosphotransferase (EC 2.7.1.1, 2.7.1.4), encoded by ZYRO0E09878g or ZYRO0F17864g. KEGG R00760, R00867.
- UDP + linear maltodextrin <=> UDP-D-glucose(2-) + linear maltodextrin in the intracellular. UDP-glucose:glycogen 4-alpha-D-glucosyltransferase (EC 2.4.1.11), encoded by ZYRO0E05566g. KEGG R00292, R06051.
- maltose <=> D-glucopyranose + linear maltodextrin in the intracellular. 1,4-alpha-D-Glucan:1,4-alpha-D-glucan 4-alpha-D-glycosyltransferase (EC 2.4.1.25), encoded by ZYRO0D00946g. KEGG R05196, R06069.
- alpha,alpha-trehalose + H2O <=> 2 D-glucopyranose in the intracellular. alpha,alpha-trehalose glucohydrolase (EC 3.2.1.28), encoded by ZYRO0A04554g or ZYRO0F13090g. KEGG R00010, R06103.
- H2O + alpha,alpha-trehalose 6-phosphate(2-) <=> alpha,alpha-trehalose + phosphate in the intracellular. Trehalose-6-phosphate phosphohydrolase (EC 3.1.3.12), encoded by ZYRO0G13508g or ZYRO0G14762g. KEGG R02778, R06228.

Genes: ZYRO0A13046g, ZYRO0G02508g, ZYRO0G14190g, ZYRO0E09878g, ZYRO0F17864g, ZYRO0E05654g, ZYRO0B13376g, ZYRO0A12518g, ZYRO0C16940g, ZYRO0G13508g, ZYRO0G14762g, ZYRO0E05566g, ZYRO0D00946g, ZYRO0E03828g, ZYRO0A04554g, ZYRO0F13090g, ZYRO0D02772g, ZYRO0C06050g, ZYRO0C01298g, ZYRO0D15004g, ZYRO0G15884g